Path2Models BMID000000141132: Nitrotoluene degradation
Organism: Acidithiobacillus ferrivorans SS3
1 reaction and 1 gene.
The model assigns no subsystems; reactions are grouped by the KEGG pathway of their KEGG reaction, so a group may be only a fragment of its pathway. Arrows are two-way because the pipeline did not curate directions.

- 2,4-Diamino-6-nitrotoluene <=> 2,4-Diamino-6-hydroxylaminotoluene in the intracellular. R08034 (EC 1.12.7.2, 1.12.99.6, 1.2.7.1, 1.2.7.4, 1.2.99.2, 2.1.1.245), encoded by Acife_0650.